One subsystem of AGORA2 Bacillus cereus BAG5O 1, a genome-scale metabolic model of Bacillus cereus BAG5O 1, version 2.01: 13 reactions and 16 genes.

1. 3,4-Dihydroxy-2-butanone-4-phosphate synthase, EC 4.1.99.12
   D-ribulose 5-phosphate(2-) -> 3,4-dihydroxy-2-butanone 4-phosphate + Formate + H+  (cytosol)
   Genes: 1053188.3.3381_6.peg
   MetaNetX MNXR26412

2. riboflavin synthase, EC 2.5.1.9
   4-(1-D-Ribitylamino)-5-aminouracil + 3,4-dihydroxy-2-butanone 4-phosphate -> 6,7-Dimethyl-8-(1-D-ribityl)lumazine + 2 H2O + phosphate  (cytosol)
   Genes: 1053188.3.3382_8.peg
   MetaNetX MNXR82301

3. riboflavin synthase, EC 2.5.1.9
   2 6,7-Dimethyl-8-(1-D-ribityl)lumazine -> 4-(1-D-Ribitylamino)-5-aminouracil + Riboflavin  (cytosol)
   Genes: 1053188.3.3380_10.peg
   MetaNetX MNXR84099

4. Riboflavin Kinase, EC 2.7.1.26
   ATP + Riboflavin -> ADP + FMN + H+  (cytosol)
   Genes: 1053188.3.2999_17_19.peg
   KEGG R00549; MetaNetX MNXR103429

5. FMN Adenylyltransferase, EC 2.7.7.2
   ATP + FMN + H+ -> FAD + Diphosphate  (cytosol)
   Genes: 1053188.3.2999_17_19.peg
   Rhea 17240; KEGG R00161; MetaNetX MNXR95501

6. diaminohydroxyphosphoribosylaminopryrimidine deaminase (25drapp), EC 3.5.4.26
   2,5-Diamino-6-(ribosylamino)-4-(3H)-pyrimidinone 5-phosphate + H2O + H+ -> 5-Amino-6-(5-phosphoribosylamino)uracil + Ammonium  (cytosol)
   Genes: 1053188.3.3379_2_5.peg

7. 5-amino-6-(5-phosphoribosylamino)uracil reductase, EC 1.1.1.193
   5-Amino-6-(5-phosphoribosylamino)uracil + H+ + NADPH -> 5-Amino-6-(5-phosphoribitylamino)uracil + NADP+  (cytosol)
   Genes: 1053188.3.3379_2_5.peg
   MetaNetX MNXR745

8. pyrimidine phosphatase, EC 3.1.3.-
   5-Amino-6-(5-phosphoribitylamino)uracil + H2O -> 4-(1-D-Ribitylamino)-5-aminouracil + phosphate  (cytosol)
   MetaNetX MNXR4352

9. Ferroxidase, EC 1.16.3.1
   4 Fe2+ + 4 H+ + O2 -> 4 Fe3+ + 2 H2O  (cytosol)
   Genes: IEC_RS06015 or IEC_RS21100
   MetaNetX MNXR2250

10. GTP cyclohydrolase II, EC 3.5.4.25
   GTP + 3 H2O -> 2,5-Diamino-6-hydroxy-4-(5-phosphoribosylamino)-pyrimidine + Formate + 2 H+ + Diphosphate  (cytosol)
   Genes: 1053188.3.3381_6.peg
   MetaNetX MNXR2835

11. diaminohydroxyphosphoribosylaminopyrimidine deaminase, EC 3.5.4.26
   2,5-Diamino-6-hydroxy-4-(5-phosphoribosylamino)-pyrimidine + H2O + H+ -> 5-Amino-6-(5-phosphoribosylamino)uracil + Ammonium  (cytosol)
   Genes: IEC_RS16430 and IEC_RS16430
   MetaNetX MNXR82287

12. GTP diphosphokinase, EC 2.7.6.5
   ATP + GTP -> AMP + Guanosine 3-diphosphate 5-triphosphate + H+  (cytosol)
   Genes: IEC_RS17905 or (IEC_RS17595 or IEC_RS02195 or WP_000456209.1 or WP_001081482.1 or WP_001262805.1)
   MetaNetX MNXR69192

13. 5-Nucleotidase (dTMP), EC 3.1.3.35, 3.1.3.5, 3.1.3.89
   H2O + NMN -> phosphate + N-Ribosylnicotinamide  (cytosol)
   Genes: IEC_RS16385 or IEC_RS11260
   MetaNetX MNXR15016

Subsystem: Vitamin B2 metabolism